One subsystem of Path2Models BMID000000140254, a genome-scale metabolic model of Halobacterium salinarum (strain ATCC 700922 / JCM 11081 / NRC-1): 4 reactions and 3 genes.
The model assigns no subsystems; reactions are grouped by the KEGG pathway of their KEGG reaction, so a group may be only a fragment of its pathway. Arrows are two-way because the pipeline did not curate directions.

1. Biotinyl-5'-AMP:apo-[carboxylase] ligase (AMP-forming), EC 6.3.4.10, 6.3.4.11, 6.3.4.15, 6.3.4.9
   H(+) + AMP + Holo-[carboxylase] ⇌ biotinyl-5'-AMP + Apo-[carboxylase]  (intracellular)
   Genes: VNG_RS05965 [VNG1534a]

2. biotin:CoA ligase (AMP-forming), EC 6.2.1.11, 6.3.4.10, 6.3.4.11, 6.3.4.15, 6.3.4.9
   H(+) + ATP + biotin ⇌ diphosphate(3-) + biotinyl-5'-AMP  (intracellular)
   Genes: VNG_RS05965 [VNG1534a]

3. 3-hydroxyglutaryl-[acp]-methyl-ester:NADP+ oxidoreductase, EC 1.1.1.100
   H(+) + NADPH + 3-Ketoglutaryl-[acp] methyl ester ⇌ NADP(+) + 3-Hydroxyglutaryl-[acp] methyl ester  (intracellular)
   Genes: VNG_RS05230 [VNG1341G] or VNG_RS08390 [VNG2158G]

4. 3-hydroxypimeloyl-[acp]-methyl-ester:NADP+ oxidoreductase, EC 1.1.1.100
   H(+) + NADPH + 3-Ketopimeloyl-[acp] methyl ester ⇌ NADP(+) + 3-Hydroxypimeloyl-[acp] methyl ester  (intracellular)
   Genes: VNG_RS05230 [VNG1341G] or VNG_RS08390 [VNG2158G]

Subsystem: Biotin metabolism